A KEGG organism pathway
Organism: Pedobacter sp. D749 (Prokaryotes > Bacteria > Bacteroidota > Pedobacter)
Derived from the reference map by orthology, which does not show that the pathway is active here.
Only part of this genome's gene assignments is listed here.

[Reactions]
* (S)-Methylmalonyl-CoA <=> (R)-Methylmalonyl-CoA. (R)-Methylmalonyl-CoA <=> (S)-Methylmalonyl-CoA (R02765, EC 5.1.99.1). Catalysed by methylmalonyl-CoA/ethylmalonyl-CoA epimerase: mce (KYH19_10625).
* (R)-Methylmalonyl-CoA <=> Succinyl-CoA (R00833, EC 5.4.99.2). Catalysed by methylmalonyl-CoA mutase, C-terminal domain: KYH19_21445.
* Propanoyl-CoA <=> Propionyladenylate. Propionyladenylate + CoA <=> AMP + Propanoyl-CoA (R00926, EC 6.2.1.1). Catalysed by acetyl-CoA synthetase: acs (KYH19_15770).
* Propionyladenylate <=> Propanoate. ATP + Propanoate <=> Diphosphate + Propionyladenylate (R01354, EC 6.2.1.1). Catalysed by acetyl-CoA synthetase: acs.
* Propanoyl phosphate <=> Propanoyl-CoA. Propanoyl-CoA + Orthophosphate <=> Propanoyl phosphate + CoA (R00921, EC 2.3.1.8). Catalysed by phosphate acetyltransferase: pta (KYH19_10155).
* Enzyme N6-(dihydrolipoyl)lysine => Enzyme N6-(lipoyl)lysine. Enzyme N6-(dihydrolipoyl)lysine + NAD+ <=> Enzyme N6-(lipoyl)lysine + NADH + H+ (R07618, EC 1.8.1.4). Catalysed by dihydrolipoyl dehydrogenase: lpdA (KYH19_05150), lpdA (KYH19_17615).
* Acetyl-CoA => Malonyl-CoA. ATP + Acetyl-CoA + HCO3- <=> ADP + Orthophosphate + Malonyl-CoA (R00742, EC 6.4.1.2). Catalysed by acetyl-CoA carboxylase, biotin carboxylase subunit: accC (KYH19_02120), accC (KYH19_23160); acetyl-CoA carboxylase carboxyl transferase subunit beta: accD (KYH19_12570); acetyl-CoA carboxylase biotin carboxyl carrier protein: accB (KYH19_23165).
* Succinate <=> Succinyl-CoA. ATP + Succinate + CoA <=> ADP + Orthophosphate + Succinyl-CoA (R00405, EC 6.2.1.5). Catalysed by succinyl-CoA synthetase alpha subunit: sucD (KYH19_14815); succinyl-CoA synthetase beta subunit: sucC (KYH19_03940).

This pathway is Propanoate metabolism - Pedobacter sp. D749.
KEGG pathway pev00640
Class: Metabolism > Carbohydrate metabolism
